AGORA2 Streptococcus mitis SK1080, a genome-scale metabolic model of Streptococcus mitis SK1080: subsystems with one or two reactions

1. 4-oxalocrotonate tautomerase, EC 5.3.2.6
   2-Hydroxymuconate <-> 4-Oxalocrotonate  (cytosol)
   Genes: HMPREF9957_RS05775
2. 4-carboxymuconolactone decarboxylase, EC 4.1.1.44
   2-Carboxy-2,5-dihydro-5-oxofuran-2-acetate + H+ -> 5-Oxo-4,5-dihydrofuran-2-acetate + CO2  (cytosol)
   Genes: WP_000076514.1
Subsystem: Benzoate degradation

1. 3-Hydroxypropionyl-CoA hydro-lyase
   3-hydroxypropanoyl-CoA(4-) <-> H2O + acryloyl-CoA(4-)  (cytosol)
   Genes: WP_000400063.1
Subsystem: Carbon fixation pathways in prokaryotes

1. 4-Nitrophenyl phosphate phosphohydrolase, EC 3.1.3.1, 3.1.3.2, 3.1.3.41
   4-nitrophenyl phosphate(2-) + H2O -> H+ + phosphate + 4-Hydroxynitrobenzene, p-Nitrophenol  (cytosol)
   Genes: WP_029689918.1
Subsystem: Aminobenzoate degradation

1. Acetyl-CoA:cortisol O-acetyltransferase
   Acetyl-CoA + cortisol <-> CoA + Hydrocortisone acetate  (cytosol)
   Genes: WP_000539985.1
2. 11-Deoxycorticosterone ketol-isomerase
   11-deoxycorticosterone <-> 20-Hydroxy-3-oxopregn-4-en-21-al  (cytosol)
   Genes: HMPREF9957_RS09300 or WP_000614275.1
Subsystem: Steroid metabolism

1. acetolactate decarboxylase, EC 4.1.1.5
   (S)-2-Acetolactate + H+ -> (R)-Acetoin + CO2  (cytosol)
   Genes: WP_000360314.1 or HMPREF9957_RS02825
Subsystem: Butanoate metabolism

1. biotin-carboxyl-carrier-protein:carbon-dioxide ligase (ADP-forming)
   Holocarboxylase (biotin covalent bound to Lys residue of apoC) + ATP + Bicarbonate -> ADP + Carboxybiotin-carboxyl-carrier protein + H+ + phosphate  (cytosol)
   Genes: (unknown gene and HMPREF9957_RS07475 and HMPREF9957_RS08995 and HMPREF9957_RS09005) or WP_000097975.1
Subsystem: Biotin metabolism

1. biuret amidohydrolase
   Biuret + H2O <-> Allophanate + Ammonium  (cytosol)
   Genes: HMPREF9957_RS10525 or HMPREF9957_RS09850 or WP_001272955.1 or WP_000412228.1
2. Biuret amidohydrolase
   Biuret + H2O + H+ <-> CO2 + Ammonium + Urea  (cytosol)
   Genes: HMPREF9957_RS09850 or HMPREF9957_RS10525 or WP_000412228.1 or WP_001272955.1
Subsystem: Atrazine degradation

1. (3S)-citryl-CoA oxaloacetate-lyase (acetyl-CoA-forming)
   (3S)-Citryl-CoA <-> Acetyl-CoA + H+ + Oxaloacetate  (cytosol)
   Genes: HMPREF9957_RS10110 or WP_001291669.1
2. methyloxaloacetate carboxy-lyase (2-oxobutanoate-forming)
   2-Oxobutanoate + CO2 <-> H+ + Methyloxaloacetate  (cytosol)
   Genes: WP_000373470.1 or HMPREF9957_RS08850
Subsystem: C5-branched dibasic acid metabolism

1. 4-Carboxymethyl-4-methylbut-2-en-1,4-olide methylmutase
   4-Methylmuconolactone <-> 3-Methylmuconolactone  (cytosol)
   Genes: WP_000165492.1
Subsystem: Toluene degradation

1. Coproporphyrinogen Oxidase (O2 Required), EC 1.3.3.3
   Coproporphyrinogen III + 2 H+ + O2 -> 2 CO2 + 2 H2O + Protoporphyrinogen IX  (cytosol)
   Genes: HMPREF9957_RS02905
2. Ferrochelatase, Cytosol
   Fe2+ + Protoporphyrin -> 2 H+ + Protoheme  (cytosol)
   Genes: HMPREF9957_RS05735
Subsystem: Heme synthesis

1. Glycodeoxycholate hydrolysis by bile salt hydrolase (EC 3.5.1.24)
   Glycodeoxycholic Acid + H2O -> deoxycholic acid + Glycine + H+  (extracellular space)
   Genes: WP_000844423.1 or HMPREF9957_RS06310
2. Taurodeoxycholate hydrolysis by bile salt hydrolase (EC 3.5.1.24)
   H2O + Taurodeoxycholic acid -> deoxycholic acid + Taurine  (extracellular space)
   Genes: HMPREF9957_RS06310 or WP_000844423.1
Subsystem: Bile acid metabolism

1. Glutamyl-tRNA synthetase, EC 6.1.1.17
   ATP + L-glutamate + tRNA (Glu) -> AMP + L-Glutamyl-tRNA(Glu) + Diphosphate  (cytosol)
   Genes: HMPREF9957_RS11360
Subsystem: tRNA Charging

1. geranial:NAD+ oxidoreductase
   H2O + NAD+ + trans-Citral <-> Geranic acid + 2 H+ + NADH  (cytosol)
   Genes: WP_000542462.1 or HMPREF9957_RS05760
2. 3-hydroxy-3-(4-methylpent-3-en-1-yl)glutaryl-CoA acetate-lyase
   3-Hydroxy-3-(4-methylpent-3-en-1-yl)glutaryl-CoA <-> 7-Methyl-3-oxo-6-octenoyl-CoA + Acetate  (cytosol)
   Genes: WP_001281517.1 or HMPREF9957_RS06965
Subsystem: Geraniol degradation

1. Beta-Galactosidase, EC 3.2.1.23
   gibberellin A1(1-) + H2O -> GA2 + D-Galactose  (cytosol)
   Genes: HMPREF9957_RS09285 or WP_001250580.1 or WP_000196564.1 or HMPREF9957_RS03630
Subsystem: Glycosphingolipid metabolism

1. Glutathione Peroxidase, EC 1.11.1.9
   5(S)-HPETE(1-) + 2 Reduced glutathione -> 5(S)-HETE + Oxidized glutathione + H2O  (cytosol)
   Genes: WP_000203046.1
Subsystem: Arachidonic acid metabolism

1. isochorismatase, EC 3.3.2.1
   H2O + Isochorismate -> 2,3-Dihydro-2,3-dihydroxybenzoate + Pyruvate  (cytosol)
   Genes: HMPREF9957_RS09415 or WP_000844710.1 or HMPREF9957_RS11585 or WP_000233709.1 or WP_000158735.1
Subsystem: Biosynthesis of siderophore group nonribosomal peptides

1. 3-deoxy-manno-octulosonate cytidylyltransferase, EC 2.7.7.38
   CTP + 3-Deoxy-D-manno-2-octulosonate -> CMP-3-deoxy-D-manno-octulosonate + Diphosphate  (cytosol)
   Genes: WP_000189851.1 or HMPREF9957_RS04420
Subsystem: Lipopolysaccharide biosynthesis

1. dimethylallyl-diphosphate:leachianone-G 2-dimethylallyltransferase
   Dimethylallyl diphosphate + Leachianone G <-> Diphosphate + Sophoraflavanone G  (cytosol)
   Genes: HMPREF9957_RS10140
2. 2-C-methyl-D-erythritol 4-phosphate cytidylyltransferase, EC 2.7.7.60
   2-C-methyl-D-erythritol 4-phosphate + CTP + H+ -> 4-(cytidine 5-diphospho)-2-C-methyl-D-erythritol + Diphosphate  (cytosol)
   Genes: HMPREF9957_RS06500 or WP_000638496.1
Subsystem: Terpenoid backbone biosynthesis

1. L-Gulono-1,4-lactone lactonohydrolase
   L-gulono-1,4-lactone + H2O <-> L-gulonate + H+  (cytosol)
   Genes: WP_000163949.1
Subsystem: Ascorbate and aldarate metabolism

1. [Protein]-L-serine epimerase
   Protein serine <-> [Protein]-D-serine  (cytosol)
   Genes: HMPREF9957_RS06135 or racE [WP_000370376.1]
2. ATP:protein-L-histidine N(pi)-phosphotransferase
   ATP + Protein histidine -> ADP + H+ + Protein N-pros-phosphohistidine  (cytosol)
   Genes: WP_000167763.1 or HMPREF9957_RS08180
Subsystem: Histone phosphorylation

1. malic enzyme (NAD), EC 1.1.1.38
   L-malate + NAD+ -> CO2 + NADH + Pyruvate  (cytosol)
   Genes: HMPREF9957_RS06095 or WP_000123926.1
2. ITP oxaloacetate carboxy lyase adding ITP phosphoenolpyruvate forming, irreversible
   ITP(3-) + Oxaloacetate -> CO2 + IDP(3-) + Phosphoenolpyruvate  (cytosol)
   Genes: WP_000940140.1 or HMPREF9957_RS06695
Subsystem: Citric acid cycle

1. cis-2-Methyl-5-isopropylhexa-2,5-dienal dehydrogenase
   cis-2-Methyl-5-isopropylhexa-2,5-dienal + H2O + NAD+ <-> cis-2-Methyl-5-isopropylhexa-2,5-dienoic acid + 2 H+ + NADH  (cytosol)
   Genes: HMPREF9957_RS05760 or WP_000542462.1
2. trans-2-Methyl-5-isopropylhexa-2,5-dienal dehydrogenase
   H2O + NAD+ + trans-2-Methyl-5-isopropylhexa-2,5-dienal <-> 2 H+ + NADH + trans-2-Methyl-5-isopropylhexa-2,5-dienoic acid  (cytosol)
   Genes: HMPREF9957_RS05760 or WP_000542462.1
Subsystem: Limonene and pinene degradation

1. N-Methyl-2-oxoglutaramate methylamidohydrolase
   H2O + N-Methyl-2-oxoglutaramate <-> 2-Oxoglutarate + methylammonium  (cytosol)
   Genes: WP_000727007.1
Subsystem: Primary amine metabolism

1. Oxaloacetate Decarboxylase, EC 1.1.1.38, 1.1.1.40, 4.1.1.-, 4.1.1.3
   H+ + Oxaloacetate -> CO2 + Pyruvate  (cytosol)
   Genes: WP_000373470.1 or HMPREF9957_RS08850
2. ATP:(R)-Glycerate 3-Phosphotransferase Ec:2.7.1.31
   ATP + D-glycerate -> 3-Phospho-D-glycerate + ADP + H+  (cytosol)
   Genes: HMPREF9957_RS09360 or HMPREF9957_RS11650 or HMPREF9957_RS04020 or HMPREF9957_RS05465 or WP_000706390.1 or HMPREF9957_RS03030
Subsystem: Unassigned

1. (Z)-phenylacetaldehyde-oxime hydro-lyase
   (Z)-Phenylacetaldehyde oxime <-> Benzyl cyanide + H2O  (cytosol)
   Genes: HMPREF9957_RS07050 or WP_000648069.1
Subsystem: Cyanoamino acid metabolism

1. Inorganic Diphosphatase, EC 3.6.1.1
   H2O + Diphosphate -> H+ + 2 phosphate  (cytosol)
   Genes: WP_000036052.1 or HMPREF9957_RS09950
Subsystem: Oxidative phosphorylation

1. ATP:D-ribose-5-phosphate 1-phosphotransferase
   ATP + alpha-D-Ribose 5-phosphate <-> ADP + H+ + D-Ribose 1,5-bisphosphate  (cytosol)
   Genes: HMPREF9957_RS05780 or WP_000068143.1
Subsystem: Nucleotide sugar metabolism

1. (R)-reticuline:NADP+ oxidoreductase
   1,2-Dehydroreticulinium + NADPH <-> NADP+ + (R)-Reticuline  (cytosol)
   Genes: WP_000813810.1
Subsystem: Isoquinoline alkaloid biosynthesis

1. Se-Adenosylselenohomocysteine Hydrolase, EC 3.3.1.1
   H2O + Se-Adenosylselenohomocysteine -> Adenosine + Selenohomocysteine  (cytosol)
   Genes: WP_000158735.1 or WP_000233709.1 or HMPREF9957_RS11585 or WP_000844710.1 or HMPREF9957_RS09415
Subsystem: Selenoamino acid metabolism

1. Superoxide Dismutase, EC 1.15.1.1
   2 H+ + 2 superoxide -> Hydrogen peroxide + O2  (cytosol)
   Genes: HMPREF9957_RS07845 or WP_000974746.1
2. hydrogen peroxide reductase (thioredoxin), EC 1.11.1.7
   Hydrogen peroxide + Reduced thioredoxin -> 2 H2O + Oxidized thioredoxin  (cytosol)
   Genes: HMPREF9957_RS07145 or WP_000757381.1
Subsystem: ROS detoxification

1. triphosphoribosyl-dephospho-CoA synthase
   ATP + Dephospho-CoA + H+ <-> Adenine + 2-(5-triphosphoribosyl)-3-dephospho-CoA  (cytosol)
   Genes: upp [WP_000515974.1] or HMPREF9957_RS10340 or WP_001167194.1 or HMPREF9957_RS06465
2. Peptide-methionine thioredoxin-disulfide S-oxidoreductase
   H2O + Peptide-L-methionine + Oxidized thioredoxin <-> Peptide-L-methionine (R)-S-oxide + Reduced thioredoxin  (cytosol)
   Genes: HMPREF9957_RS07895 or HMPREF9957_RS10080
Subsystem: Others

1. ATP:Pantothenate 4-Phosphotransferase, EC 2.7.1.33
   N-[(R)-pantothenoyl]-L-cysteinate + ATP <-> N-((R)-4-Phosphopantothenoyl)-L-cysteine + ADP + H+  (cytosol)
   Genes: HMPREF9957_RS05075
Subsystem: CoA catabolism

1. Alcohol Dehydrogenase Bile Acid Biosynthesis
   NAD+ + 5beta-cholestane-3alpha,7alpha,26-triol <-> H+ + NADH + 3alpha,7alpha-dihydroxy-5beta-cholestan-26-al  (cytosol)
   Genes: HMPREF9957_RS08135 or WP_000649457.1 or HMPREF9957_RS08605
Subsystem: Bile acid synthesis